One subsystem of Homo sapiens (matthiaskoenig/cy3sbml), a genome-scale metabolic model of Homo sapiens: 3 reactions.
The model file names no subsystems; reactions are grouped by the subsystem or pathway that their identifiers have in BiGG, VMH, KEGG or MetaCyc, so a group may be only a fragment of its pathway.

reaction | equation | compartment | EC | gene rule | PMID
Dopamine:amet O-methyltransferase | Dopamine + S-Adenosyl-L-methionine => H+ + S-Adenosyl-L-homocysteine + 3-Methoxytyramine | cytosol | 2.1.1.6 | - | -
S-Adenosyl-L-methionine:catechol O-methyltransferase | Norepinephrine + S-Adenosyl-L-methionine => L-Normetanephrine + H+ + S-Adenosyl-L-homocysteine | cytosol | 2.1.1.6 | - | -
S-Adenosyl-L-methionine:catechol O-methyltransferase | Adrenaline + S-Adenosyl-L-methionine => Metanephrine + H+ + S-Adenosyl-L-homocysteine | cytosol | 2.1.1.6 | - | -

Subsystem: Tyrosine metabolism